Gut microbiome atlas model msp_0529: Transport
Organism: [Eubacterium] sp. CAG:581 (metagenomic species pangenome msp_0529)
157 reactions.
The model file names no subsystems; reactions are grouped by the subsystem or pathway that their identifiers have in BiGG, VMH, KEGG or MetaCyc, so a group may be only a fragment of its pathway.

1. t_Cl
   Cl- [boundary] <-> Cl- [cytosol]

2. t_Sulfate
   Sulfate [boundary] <-> Sulfate [cytosol]

3. t_Cu2+
   Cu2+ [boundary] <-> Cu2+ [cytosol]

4. t_Mg
   Mg [boundary] <-> Mg [cytosol]

5. t_Ca2+
   Ca2+ [boundary] <-> Ca2+ [cytosol]

6. t_NH3
   NH3 [boundary] <-> NH3 [cytosol]

7. t_H2O
   H2O [boundary] <-> H2O [cytosol]

8. t_Biomass
   Biomass [boundary] <-> Biomass [cytosol]

9. t_D-Lactate
   D-Lactate [boundary] <-> D-Lactate [cytosol]

10. t_Ethanol
   Ethanol [boundary] <-> Ethanol [cytosol]

11. t_Formate
   Formate [boundary] <-> Formate [cytosol]

12. t_H2
   H2 [boundary] <-> H2 [cytosol]

13. t_L-Lactate
   L-Lactate [boundary] <-> L-Lactate [cytosol]

14. t_Nitrite
   Nitrite [boundary] <-> Nitrite [cytosol]

15. t_Phosphate
   Phosphate [boundary] <-> Phosphate [cytosol]

16. t_Propionate
   Propionate [boundary] <-> Propionate [cytosol]

17. t_O2
   O2 [boundary] <-> O2 [cytosol]

18. t_D-Glucose
   D-Glucose [boundary] <-> D-Glucose [cytosol]

19. t_CO2
   CO2 [boundary] <-> CO2 [cytosol]

20. t_Acetate
   Acetate [boundary] <-> Acetate [cytosol]

21. t_Succinate
   Succinate [boundary] <-> Succinate [cytosol]

22. t_H2S
   H2S [boundary] <-> H2S [cytosol]

23. t_Fe2
   Fe2+ [boundary] <-> Fe2+ [cytosol]

24. t_fe3
   fe3 [boundary] <-> fe3 [cytosol]

25. t_Acetaldehyde
   Acetaldehyde [boundary] <-> Acetaldehyde [cytosol]

26. t_Adenosine
   Adenosine [boundary] <-> Adenosine [cytosol]

27. t_AMP
   AMP [boundary] <-> AMP [cytosol]

28. t_Amylotriose
   Amylotriose [boundary] <-> Amylotriose [cytosol]

29. t_BIOT
   BIOT [boundary] <-> BIOT [cytosol]

30. t_Choline
   Choline [boundary] <-> Choline [cytosol]

31. t_Cytidine
   Cytidine [boundary] <-> Cytidine [cytosol]

32. t_Cytosine
   Cytosine [boundary] <-> Cytosine [cytosol]

33. t_DAlanine
   D-Alanine [boundary] <-> D-Alanine [cytosol]

34. t_Deoxyadenosine
   Deoxyadenosine [boundary] <-> Deoxyadenosine [cytosol]

35. t_Deoxyguanosine
   Deoxyguanosine [boundary] <-> Deoxyguanosine [cytosol]

36. t_Deoxyinosine
   Deoxyinosine [boundary] <-> Deoxyinosine [cytosol]

37. t_Deoxyuridine
   Deoxyuridine [boundary] <-> Deoxyuridine [cytosol]

38. t_DRibose
   D-Ribose [boundary] <-> D-Ribose [cytosol]

39. t_DSerine
   D-Serine [boundary] <-> D-Serine [cytosol]

40. t_Glycerol
   Glycerol [boundary] <-> Glycerol [cytosol]

41. t_GSH
   GSH [boundary] <-> GSH [cytosol]

42. t_Guanine
   Guanine [boundary] <-> Guanine [cytosol]

43. t_H2S2O3
   H2S2O3 [boundary] <-> H2S2O3 [cytosol]

44. t_Heme
   Heme [boundary] <-> Heme [cytosol]

45. t_Homocysteine
   Homocysteine [boundary] <-> Homocysteine [cytosol]

46. t_HYXN
   HYXN [boundary] <-> HYXN [cytosol]

47. t_Inosine
   Inosine [boundary] <-> Inosine [cytosol]

48. t_LACT
   LACT [boundary] <-> LACT [cytosol]

49. t_LAlanine
   L-Alanine [boundary] <-> L-Alanine [cytosol]

50. t_LArabinose
   L-Arabinose [boundary] <-> L-Arabinose [cytosol]

51. t_LArginine
   L-Arginine [boundary] <-> L-Arginine [cytosol]

52. t_LAsparagine
   L-Asparagine [boundary] <-> L-Asparagine [cytosol]

53. t_LAspartate
   L-Aspartate [boundary] <-> L-Aspartate [cytosol]

54. t_LCysteine
   L-Cysteine [boundary] <-> L-Cysteine [cytosol]

55. t_LGlutamate
   L-Glutamate [boundary] <-> L-Glutamate [cytosol]

56. t_LGlutamine
   L-Glutamine [boundary] <-> L-Glutamine [cytosol]

57. t_LHistidine
   L-Histidine [boundary] <-> L-Histidine [cytosol]

58. t_LInositol
   L-Inositol [boundary] <-> L-Inositol [cytosol]

59. t_LIsoleucine
   L-Isoleucine [boundary] <-> L-Isoleucine [cytosol]

60. t_LLeucine
   L-Leucine [boundary] <-> L-Leucine [cytosol]

61. t_LLysine
   L-Lysine [boundary] <-> L-Lysine [cytosol]

62. t_LMethionine
   L-Methionine [boundary] <-> L-Methionine [cytosol]

63. t_LPhenylalanine
   L-Phenylalanine [boundary] <-> L-Phenylalanine [cytosol]

64. t_LThreonine
   L-Threonine [boundary] <-> L-Threonine [cytosol]

65. t_LTryptophan
   L-Tryptophan [boundary] <-> L-Tryptophan [cytosol]

66. t_LTyrosine
   L-Tyrosine [boundary] <-> L-Tyrosine [cytosol]

67. t_LValine
   L-Valine [boundary] <-> L-Valine [cytosol]

68. t_Maltose
   Maltose [boundary] <-> Maltose [cytosol]

69. t_Niacin
   Niacin [boundary] <-> Niacin [cytosol]

70. t_Ornithine
   Ornithine [boundary] <-> Ornithine [cytosol]

71. t_PPi
   PPi [boundary] <-> PPi [cytosol]

72. t_Pyridoxol
   Pyridoxol [boundary] <-> Pyridoxol [cytosol]

73. t_XAN
   XAN [boundary] <-> XAN [cytosol]

74. t_5Deoxyadenosine
   5'-Deoxyadenosine [boundary] <-> 5'-Deoxyadenosine [cytosol]

75. t_Acetoacetate
   Acetoacetate [boundary] <-> Acetoacetate [cytosol]

76. t_Calomide
   Calomide [boundary] <-> Calomide [cytosol]

77. t_Carnosine
   Carnosine [boundary] <-> Carnosine [cytosol]

78. t_Cbl
   Cbl [boundary] <-> Cbl [cytosol]

79. t_Citrate
   Citrate [boundary] <-> Citrate [cytosol]

80. t_CysGly
   Cys-Gly [boundary] <-> Cys-Gly [cytosol]

81. t_Glycine
   Glycine [boundary] <-> Glycine [cytosol]

82. t_Glycolaldehyde
   Glycolaldehyde [boundary] <-> Glycolaldehyde [cytosol]

83. t_LProline
   L-Proline [boundary] <-> L-Proline [cytosol]

84. t_Maltohexaose
   Maltohexaose [boundary] <-> Maltohexaose [cytosol]

85. t_Methanol
   Methanol [boundary] <-> Methanol [cytosol]

86. t_NAcetylDglucosamine
   N-Acetyl-D-glucosamine [boundary] <-> N-Acetyl-D-glucosamine [cytosol]

87. t_PM
   PM [boundary] <-> PM [cytosol]

88. t_Putrescine
   Putrescine [boundary] <-> Putrescine [cytosol]

89. t_Pyridoxal
   Pyridoxal [boundary] <-> Pyridoxal [cytosol]

90. t_Riboflavin
   Riboflavin [boundary] <-> Riboflavin [cytosol]

91. t_Sorbitol
   Sorbitol [boundary] <-> Sorbitol [cytosol]

92. t_Spermidine
   Spermidine [boundary] <-> Spermidine [cytosol]

93. t_Sucrose
   Sucrose [boundary] <-> Sucrose [cytosol]

94. t_Taurine
   Taurine [boundary] <-> Taurine [cytosol]

95. t_Thiamin
   Thiamin [boundary] <-> Thiamin [cytosol]

96. t_Thyminose
   Thyminose [boundary] <-> Thyminose [cytosol]

97. t_TRHL
   TRHL [boundary] <-> TRHL [cytosol]

98. t_Uracil
   Uracil [boundary] <-> Uracil [cytosol]

99. t_Uridine
   Uridine [boundary] <-> Uridine [cytosol]

100. t_Mn2+
   Mn2+ [boundary] <-> Mn2+ [cytosol]

101. t_Formaldehyde
   Formaldehyde [boundary] <-> Formaldehyde [cytosol]

102. t_Fumarate
   Fumarate [boundary] <-> Fumarate [cytosol]

103. t_Oxidized glutathione
   Oxidized glutathione [boundary] <-> Oxidized glutathione [cytosol]

104. t_Adenine
   Adenine [boundary] <-> Adenine [cytosol]

105. t_Nicotinamide
   Nicotinamide [boundary] <-> Nicotinamide [cytosol]

106. t_Co2+
   Co2+ [boundary] <-> Co2+ [cytosol]

107. t_D-Glutamate
   D-Glutamate [boundary] <-> D-Glutamate [cytosol]

108. t_Nitrate
   Nitrate [boundary] <-> Nitrate [cytosol]

109. t_Chorismate
   Chorismate [boundary] <-> Chorismate [cytosol]

110. t_Folate
   Folate [boundary] <-> Folate [cytosol]

111. t_N-Acetyl-D-mannosamine
   N-Acetyl-D-mannosamine [boundary] <-> N-Acetyl-D-mannosamine [cytosol]

112. t_Siroheme
   Siroheme [boundary] <-> Siroheme [cytosol]

113. t_Selenate
   Selenate [boundary] <-> Selenate [cytosol]

114. t_Menaquinone 7
   Menaquinone 7 [boundary] <-> Menaquinone 7 [cytosol]

115. NADH dehydrogenase (menaquinone-7 & 4 protons) (rxn13727), EC 1.6.5.3
   NADH [cytosol] + 5 H+ [cytosol] + Menaquinone 7 [cytosol] -> NAD [cytosol] + mql7 [cytosol] + 4 H+ [extracellularC]

116. NADH dehydrogenase (Menaquinone 7 & 2 protons) (rxn12665)
   NADH [cytosol] + 3 H+ [cytosol] + Menaquinone 7 [cytosol] -> NAD [cytosol] + mql7 [cytosol] + 2 H+ [extracellularC]

117. t_2-Demethylmenaquinone 8
   2-Demethylmenaquinone 8 [boundary] <-> 2-Demethylmenaquinone 8 [cytosol]

118. NADH dehydrogenase (demethylmenaquinone-8 & 3 protons) (periplasm) (rxn08974), EC 1.6.5.3
   NADH [cytosol] + 2-Demethylmenaquinone 8 [cytosol] + H+ [extracellularC] -> NAD [cytosol] + 2-Demethylmenaquinol 8 [cytosol]

119. NADH dehydrogenase (demethylmenaquinone-8 & 2.8 protons) (rxn10124), EC 1.6.5.3
   NADH [cytosol] + 3.8 H+ [cytosol] + 2-Demethylmenaquinone 8 [cytosol] -> NAD [cytosol] + 2-Demethylmenaquinol 8 [cytosol] + 2.8 H+ [extracellularC]

120. t_Menaquinone 8
   Menaquinone 8 [boundary] <-> Menaquinone 8 [cytosol]

121. NADH dehydrogenase (menaquinone-8 & 3 protons) (periplasm) (rxn08973), EC 1.6.5.3
   NADH [cytosol] + 4 H+ [cytosol] + Menaquinone 8 [cytosol] -> NAD [cytosol] + Menaquinol 8 [cytosol] + 3 H+ [extracellularC]

122. NADH dehydrogenase (menaquinone-8 & 2 protons) (rxn10123), EC 1.6.5.3
   NADH [cytosol] + 3 H+ [cytosol] + Menaquinone 8 [cytosol] -> NAD [cytosol] + Menaquinol 8 [cytosol] + 2 H+ [extracellularC]

123. t_Ubiquinone-8
   Ubiquinone-8 [boundary] <-> Ubiquinone-8 [cytosol]

124. t_2-Oxobutyrate
   2-Oxobutyrate [boundary] <-> 2-Oxobutyrate [cytosol]

125. t_3MOP
   3MOP [boundary] <-> 3MOP [cytosol]

126. t_ABEE
   ABEE [boundary] <-> ABEE [cytosol]

127. t_Neu5Ac
   Neu5Ac [boundary] <-> Neu5Ac [cytosol]

128. t_Glycerol-3-phosphate
   Glycerol-3-phosphate [boundary] <-> Glycerol-3-phosphate [cytosol]

129. t_H+
   H+ [boundary] <-> H+ [cytosol]

130. t_indol
   indol [boundary] <-> indol [cytosol]

131. t_Nicotinamide ribonucleotide
   Nicotinamide ribonucleotide [boundary] <-> Nicotinamide ribonucleotide [cytosol]

132. t_PAN
   PAN [boundary] <-> PAN [cytosol]

133. t_Pyridoxal phosphate
   Pyridoxal phosphate [boundary] <-> Pyridoxal phosphate [cytosol]

134. t_Zn2+
   Zn2+ [boundary] <-> Zn2+ [cytosol]

135. t_1,2-Diacyl-sn-glycerol dioctadecanoyl
   1,2-Diacyl-sn-glycerol dioctadecanoyl [boundary] <-> 1,2-Diacyl-sn-glycerol dioctadecanoyl [cytosol]

136. t_meso-2,6-Diaminopimelate
   meso-2,6-Diaminopimelate [boundary] <-> meso-2,6-Diaminopimelate [cytosol]

137. t_L-Serine
   L-Serine [boundary] <-> L-Serine [cytosol]

138. t_D-Fructose
   D-Fructose [boundary] <-> D-Fructose [cytosol]

139. t_D-Mannose
   D-Mannose [boundary] <-> D-Mannose [cytosol]

140. t_D-Mannitol
   D-Mannitol [boundary] <-> D-Mannitol [cytosol]

141. t_beta D-Galactose
   beta D-Galactose [boundary] <-> beta D-Galactose [cytosol]

142. t_L-Fucose
   L-Fucose [boundary] <-> L-Fucose [cytosol]

143. t_Arabinan
   Arabinan [boundary] <-> Arabinan [cytosol]

144. t_Starch
   Starch [boundary] <-> Starch [cytosol]

145. t_octanoate
   octanoate [boundary] <-> octanoate [cytosol]

146. t_Melibiose
   Melibiose [boundary] <-> Melibiose [cytosol]

147. t_Amylose
   Amylose [boundary] <-> Amylose [cytosol]

148. t_Raffinose_Melitose
   Melitose [boundary] <-> Melitose [cytosol]

149. t_Isovaleric_acid
   Isovaleric acid [boundary] <-> Isovaleric acid [cytosol]

150. t_H2O2
   H2O2 [boundary] <-> H2O2 [cytosol]

151. t_Nitric_oxide
   NO [boundary] <-> NO [cytosol]

152. NADH dehydrogenase (ubiquinone-8 & 3 protons) (periplasm) (rxn08972), EC 1.6.5.3
   NADH [cytosol] + 4 H+ [cytosol] + Ubiquinone-8 [cytosol] -> NAD [cytosol] + Ubiquinol-8 [cytosol] + 3 H+ [extracellularC]

153. NADH:ubiquinone oxidoreductase (rxn06111), EC 1.6.5.3, 1.6.99.3
   QH2 [cytosol] -> Q [cytosol] + 2 H+ [extracellularC]

154. NADH dehydrogenase (ubiquinone-8 & 4 protons) (rxn13726), EC 1.6.5.3
   NADH [cytosol] + 5 H+ [cytosol] + Ubiquinone-8 [cytosol] -> NAD [cytosol] + Ubiquinol-8 [cytosol] + 4 H+ [extracellularC]

155. NADH dehydrogenase (methylmenaquinone-7 & 4 protons) (rxn13729), EC 1.6.5.3
   NADH [cytosol] + 5 H+ [cytosol] + methylmenaquinone 7 [cytosol] -> NAD [cytosol] + methymenaquinol 7 [cytosol] + 4 H+ [extracellularC]

156. NADH dehydrogenase (ubiquinone-8 & 3.5 protons) (rxn10122), EC 1.6.5.3
   NADH [cytosol] + 4.5 H+ [cytosol] + Ubiquinone-8 [cytosol] -> NAD [cytosol] + Ubiquinol-8 [cytosol] + 3.5 H+ [extracellularC]

157. t_Sulfite
   Sulfite [boundary] <-> Sulfite [cytosol]